Cysteine and methionine metabolism in Shewanella baltica
Subsystem of Shewanella_baltica_S5_bc05__testmultiplegenomes_RAST_fbamodel_SEED_model (TheMEMOLab/SalmonMicrobialGenomeAtlas_SMGA), a genome-scale metabolic model of Shewanella baltica. It holds 21 reactions and 26 genes.
The model file names no subsystems; reactions are grouped by the subsystem or pathway that their identifiers have in BiGG, VMH, KEGG or MetaCyc, so a group may be only a fragment of its pathway.

reaction | equation | compartment | EC | gene rule | PMID
acetyl CoA L serine O acetyltransferase | Acetyl-CoA + L-Serine -> CoA + O-Acetyl-L-serine | cytosol_0 | 2.3.1.30 | Shewanella_baltica_S5_bc05__testmultiplegenomes.RAST.CDS.3034 or Shewanella_baltica_S5_bc05__testmultiplegenomes.RAST.CDS.2477 | -
O3 acetyl L serine hydrogen sulfide 2 amino 2 carboxyethyltransferase | H2S + O-Acetyl-L-serine -> Acetate + L-Cysteine | cytosol_0 | 2.5.1.47, 2.5.1.65 | Shewanella_baltica_S5_bc05__testmultiplegenomes.RAST.CDS.3431 or Shewanella_baltica_S5_bc05__testmultiplegenomes.RAST.CDS.2754 | -
O-Acetyl-L-homoserine succinate-lyase (adding cysteine) | L-Cysteine + O-Acetyl-L-homoserine <-> Acetate + H+ + Cystathionine | cytosol_0 | 2.5.1.48 | Shewanella_baltica_S5_bc05__testmultiplegenomes.RAST.CDS.4071 | -
O3-Acetyl-L-serine acetate-lyase (adding hydrogen sulfide) | H2S2O3 + O-Acetyl-L-serine <-> Acetate + H+ + S-sulfocysteine | cytosol_0 | 2.5.1.47, 2.5.1.48 | Shewanella_baltica_S5_bc05__testmultiplegenomes.RAST.CDS.3431 | -
RXN-721 | L-Cysteine + O-Acetyl-L-homoserine <-> Acetate + H+ + (2R)-2-azaniumyl-4-{[(2R)-2-azaniumyl-2-carboxylatoethyl]sulfanyl}butanoate | cytosol_0 | - | Shewanella_baltica_S5_bc05__testmultiplegenomes.RAST.CDS.4071 | -
O Succinyl L homoserine succinate lyase adding cysteine | L-Cysteine + O-Succinyl-L-homoserine <-> Succinate + H+ + (2R)-2-azaniumyl-4-{[(2R)-2-azaniumyl-2-carboxylatoethyl]sulfanyl}butanoate | cytosol_0 | 2.5.1.48, 4.2.99.9 | Shewanella_baltica_S5_bc05__testmultiplegenomes.RAST.CDS.4071 or Shewanella_baltica_S5_bc05__testmultiplegenomes.RAST.CDS.944 | -
L-Cysteine:2-oxoglutarate aminotransferase | 2-Oxoglutarate + L-Cysteine <-> L-Glutamate + Mercaptopyruvate | cytosol_0 | 2.6.1.1, 2.6.1.3 | Shewanella_baltica_S5_bc05__testmultiplegenomes.RAST.CDS.2364 or Shewanella_baltica_S5_bc05__testmultiplegenomes.RAST.CDS.2179 or Shewanella_baltica_S5_bc05__testmultiplegenomes.RAST.CDS.3510 or Shewanella_baltica_S5_bc05__testmultiplegenomes.RAST.CDS.2460 | -
S-Adenosyl-L-homocysteine homocysteinylribohydrolase | H2O + S-Adenosyl-homocysteine <-> Adenine + S-Ribosylhomocysteine | cytosol_0 | 3.2.2.9 | Shewanella_baltica_S5_bc05__testmultiplegenomes.RAST.CDS.1212 | -
Methylthioadenosine methylthioribohydrolase | H2O + 5-Methylthioadenosine <-> Adenine + 5-Methylthio-D-ribose | cytosol_0 | 3.2.2.16, 3.2.2.9 | Shewanella_baltica_S5_bc05__testmultiplegenomes.RAST.CDS.1212 and Shewanella_baltica_S5_bc05__testmultiplegenomes.RAST.CDS.1212 | -
O acetyl L homoserine hydrogen sulfide S 3 amino 3 carboxypropyltransferase | H2S + O-Acetyl-L-homoserine -> Acetate + Homocysteine | cytosol_0 | 2.5.1.49, 4.2.99.10 | Shewanella_baltica_S5_bc05__testmultiplegenomes.RAST.CDS.944 | -
5 Methyltetrahydropteroyltri L glutamate L homocysteine S methyltransferase | Homocysteine + 5-Methyltetrahydropteroyltri-L-glutamate <-> L-Methionine + Tetrahydropteroyltri-L-glutamate | cytosol_0 | 2.1.1.14 | Shewanella_baltica_S5_bc05__testmultiplegenomes.RAST.CDS.727 or Shewanella_baltica_S5_bc05__testmultiplegenomes.RAST.CDS.731 or Shewanella_baltica_S5_bc05__testmultiplegenomes.RAST.CDS.726 or Shewanella_baltica_S5_bc05__testmultiplegenomes.RAST.CDS.1177 | -
ATP L methionine S adenosyltransferase | H2O + ATP + L-Methionine -> Phosphate + PPi + S-Adenosyl-L-methionine + H+ | cytosol_0 | 2.5.1.6 | Shewanella_baltica_S5_bc05__testmultiplegenomes.RAST.CDS.845 | -
S adenosyl L methionine carboxy lyase 5 deoxy 5 adenosyl3 aminopropylmethylsulfonium forming | S-Adenosyl-L-methionine + H+ -> CO2 + S-Adenosylmethioninamine | cytosol_0 | 4.1.1.50 | Shewanella_baltica_S5_bc05__testmultiplegenomes.RAST.CDS.1869 | -
S-Adenosylmethioninamine:putrescine 3-aminopropyltransferase | Putrescine + S-Adenosylmethioninamine -> H+ + 5-Methylthioadenosine + Spermidine | cytosol_0 | 2.5.1.16 | (Shewanella_baltica_S5_bc05__testmultiplegenomes.RAST.CDS.3619 or Shewanella_baltica_S5_bc05__testmultiplegenomes.RAST.CDS.2487) or Shewanella_baltica_S5_bc05__testmultiplegenomes.RAST.CDS.870 | -
L-methionine:oxidized-thioredoxin S-oxidoreductase | H2O + L-Methionine + trdox <-> L-Methionine S-oxide + trdrd | cytosol_0 | 1.8.4.13, 1.8.4.14 | (Shewanella_baltica_S5_bc05__testmultiplegenomes.RAST.CDS.1961 or Shewanella_baltica_S5_bc05__testmultiplegenomes.RAST.CDS.2167) or Shewanella_baltica_S5_bc05__testmultiplegenomes.RAST.CDS.2535 | -
O acetyl L homoserine acetate lyase L homocysteine forming | H2S2O3 + O-Acetyl-L-homoserine + trdrd -> Acetate + H+ + Sulfite + Homocysteine + trdox | cytosol_0 | - | Shewanella_baltica_S5_bc05__testmultiplegenomes.RAST.CDS.944 | -
5-Methyltetrahydrofolate:L-homocysteine S-methyltransferase | Homocysteine + 5-Methyltetrahydrofolate <-> L-Methionine + Tetrahydrofolate | cytosol_0 | 2.1.1.13 | Shewanella_baltica_S5_bc05__testmultiplegenomes.RAST.CDS.3526 | -
L methionine methanethiol lyase deaminating2 oxobutanoate forming | H2O + L-Methionine <-> NH3 + 2-Oxobutyrate + MTTL | cytosol_0 | 4.4.1.11 | Shewanella_baltica_S5_bc05__testmultiplegenomes.RAST.CDS.1652 | -
Succinyl-CoA:L-homoserine O-succinyltransferase | Succinyl-CoA + L-Homoserine -> CoA + O-Succinyl-L-homoserine | cytosol_0 | 2.3.1.46 | Shewanella_baltica_S5_bc05__testmultiplegenomes.RAST.CDS.1516 | -
O4 succinyl L homoserine hydrogen sulfide S 3 amino 3 carboxypropyltransferase | H2S + O-Succinyl-L-homoserine -> Succinate + Homocysteine | cytosol_0 | 2.5.1.-, 2.5.1.48 | Shewanella_baltica_S5_bc05__testmultiplegenomes.RAST.CDS.4071 or Shewanella_baltica_S5_bc05__testmultiplegenomes.RAST.CDS.944 | -
O Succinyl L homoserine succinate lyase deaminating 2 oxobutanoate forming | H2O + O-Succinyl-L-homoserine -> NH3 + Succinate + H+ + 2-Oxobutyrate | cytosol_0 | 2.5.1.48, 4.3.1.- | Shewanella_baltica_S5_bc05__testmultiplegenomes.RAST.CDS.4071 | -